Glycolysis / Gluconeogenesis in Phocaeicola coprocola DSM 17136
Subsystem of . (ModelSEED/MicrobiomeNotebooks), a genome-scale metabolic model of Phocaeicola coprocola DSM 17136. It holds 16 reactions and 23 genes.
The model file names no subsystems; reactions are grouped by the subsystem or pathway that their identifiers have in BiGG, VMH, KEGG or MetaCyc, so a group may be only a fragment of its pathway.

reaction | equation | compartment | EC | gene rule | PMID
rxn00247_c0: ATP:oxaloacetate carboxy-lyase (transphosphorylating;phosphoenolpyruvate-forming) | ATP + Oxaloacetate → ADP + CO2 + Phosphoenolpyruvate | cytosol | 4.1.1.49 | LBKKEJ_05310 | -
rxn00148_c0: ATP:pyruvate 2-O-phosphotransferase | ADP + Phosphoenolpyruvate + H+ → ATP + Pyruvate | cytosol | 2.7.1.40 | LBKKEJ_04065 or LBKKEJ_11170 | -
rxn00011_c0: pyruvate:thiamin diphosphate acetaldehydetransferase (decarboxylating) | Pyruvate + TPP + H+ → CO2 + 2-Hydroxyethyl-ThPP | cytosol | 1.2.4.1, 2.2.1.6, 4.1.1.1 | LBKKEJ_12135 or LBKKEJ_12130 | -
rxn13974_c0: pyruvate:ferredoxin 2-oxidoreductase (CoA-acetylating) | CoA + Pyruvate + 2 Oxidizedferredoxin → CO2 + Acetyl-CoA + H+ + 2 Reducedferredoxin | cytosol | 1.2.7.-, 1.2.7.1 | LBKKEJ_05275 or LBKKEJ_10080 or LBKKEJ_05280 or LBKKEJ_10085 or LBKKEJ_05275 or LBKKEJ_10095 | -
rxn00499_c0: (S)-Lactate:NAD+ oxidoreductase | NADH + Pyruvate + H+ → NAD + L-Lactate | cytosol | 1.1.1.27 | - | -
rxn00459_c0: 2-phospho-D-glycerate hydro-lyase (phosphoenolpyruvate-forming) | 2-Phospho-D-glycerate ⇌ H2O + Phosphoenolpyruvate | cytosol | 4.2.1.11 | LBKKEJ_04750 | -
rxn00781_c0: D-Glyceraldehyde-3-phosphate:NAD+ oxidoreductase(phosphorylating) | NAD + Phosphate + Glyceraldehyde3-phosphate ⇌ NADH + H+ + 1,3-Bisphospho-D-glycerate | cytosol | 1.2.1.12, 1.2.1.59 | LBKKEJ_16995 | -
rxn01100_c0: ATP:3-phospho-D-glycerate 1-phosphotransferase | ATP + 3-Phosphoglycerate ⇌ ADP + 1,3-Bisphospho-D-glycerate | cytosol | 2.7.2.3 | LBKKEJ_18060 | -
rxn00747_c0: D-glyceraldehyde-3-phosphate aldose-ketose-isomerase | Glyceraldehyde3-phosphate ⇌ Glycerone-phosphate | cytosol | 5.3.1.1 | LBKKEJ_05960 | -
rxn01106_c0: 2-Phospho-D-glycerate 2,3-phosphomutase | 2-Phospho-D-glycerate ⇌ 3-Phosphoglycerate | cytosol | 5.4.2.1, 5.4.2.11, 5.4.2.12 | LBKKEJ_03325 | -
rxn00543_c0: Ethanol:NAD+ oxidoreductase | NAD + Ethanol ⇌ NADH + H+ + Acetaldehyde | cytosol | 1.1.1.1, 1.1.1.71 | LBKKEJ_03820 or LBKKEJ_14675 | -
rxn00175_c0: Acetate:CoA ligase (AMP-forming) | ATP + CoA + Acetate → PPi + AMP + Acetyl-CoA + H+ | cytosol | 6.2.1.1 | LBKKEJ_07380 | -
rxn00704_c0: alpha-D-Glucose 1-phosphate 1,6-phosphomutase | D-glucose-6-phosphate → Glucose-1-phosphate | cytosol | 5.4.2.2, 5.4.2.5 | LBKKEJ_09365 | -
rxn01171_c0: D-glucose 1-epimerase | D-Glucose ⇌ beta-D-Glucose | cytosol | 5.1.3.3 | LBKKEJ_08020 or LBKKEJ_10215 or LBKKEJ_15540 | -
rxn15249_c0: ATP:alpha-D-glucose 6-phosphotransferase | ATP + ALPHA-D-GLUCOSE ⇌ ADP + H+ + 6-O-phosphonato-alpha-D-glucopyranose | cytosol | 2.7.1.1, 2.7.1.2 | LBKKEJ_08350 | -
rxn20583_c0: phosphoglucose mutase | 6-O-phosphonato-alpha-D-glucopyranose → Glucose-1-phosphate | cytosol | 5.4.2.2 | LBKKEJ_09365 | -